Purine metabolism in an organism or community that the file does not name
Subsystem of bin24.mdl (vicru93/Community-scale-metabolic-modelling-in-AD), a genome-scale metabolic model of an organism or community that the file does not name. It holds 44 reactions and 62 genes.
The model file names no subsystems; reactions are grouped by the subsystem or pathway that their identifiers have in BiGG, VMH, KEGG or MetaCyc, so a group may be only a fragment of its pathway.

1. 1-(5'-Phosphoribosyl)-5-amino-4-imidazolecarboxamide:pyrophosphate phosphoribosyltransferase, EC 2.4.2.7
   PPi + H+ + AICAR ⇌ PRPP + 5-Amino-4-imidazolecarboxyamide  (cytosol)
   Genes: Veillonellaceae_bacterium.CDS.1960_mRNA and Veillonellaceae_bacterium.CDS.1960

2. AMP:diphosphate phospho-D-ribosyltransferase, EC 2.4.2.7, 2.4.2.8
   PRPP + Adenine → PPi + AMP + H+  (cytosol)
   Genes: Veillonellaceae_bacterium.CDS.1960_mRNA and Veillonellaceae_bacterium.CDS.1960

3. guanosine-3',5'-bis(diphosphate) 3'-diphosphohydrolase, EC 3.1.7.2
   H2O + Guanosine 3',5'-bis(diphosphate) → PPi + GDP  (cytosol)
   Genes: Veillonellaceae_bacterium.CDS.1961

4. Adenine aminohydrolase, EC 3.5.4.2
   H2O + H+ + Adenine → NH3 + HYXN  (cytosol)
   Genes: Veillonellaceae_bacterium.CDS.2112_mRNA and Veillonellaceae_bacterium.CDS.2034_mRNA and Veillonellaceae_bacterium.CDS.2034 and Veillonellaceae_bacterium.CDS.2112

5. Inosine ribohydrolase, EC 3.2.2.2, 3.2.2.8, 3.2.2.1
   H2O + Inosine ⇌ D-Ribose + HYXN  (cytosol)
   Genes: Veillonellaceae_bacterium.CDS.2130_mRNA and Veillonellaceae_bacterium.CDS.702_mRNA and Veillonellaceae_bacterium.CDS.2130 and Veillonellaceae_bacterium.CDS.702

6. Xanthosine ribohydrolase, EC 3.2.2.8, 3.2.2.1
   H2O + Xanthosine ⇌ D-Ribose + XAN  (cytosol)
   Genes: Veillonellaceae_bacterium.CDS.2130_mRNA and Veillonellaceae_bacterium.CDS.702_mRNA and Veillonellaceae_bacterium.CDS.2130 and Veillonellaceae_bacterium.CDS.702

7. Guanosine ribohydrolase, EC 3.2.2.8, 3.2.2.1
   H2O + Guanosine ⇌ D-Ribose + Guanine  (cytosol)
   Genes: Veillonellaceae_bacterium.CDS.2130_mRNA and Veillonellaceae_bacterium.CDS.702_mRNA and Veillonellaceae_bacterium.CDS.2130 and Veillonellaceae_bacterium.CDS.702

8. Guanine aminohydrolase, EC 3.5.4.3
   H2O + H+ + Guanine → NH3 + XAN  (cytosol)
   Genes: Veillonellaceae_bacterium.CDS.24_mRNA and Veillonellaceae_bacterium.CDS.24

9. 2'-Deoxyguanosine 5'-triphosphate:oxydized-thioredoxin 2'-oxidoreductase, EC 1.17.4.2
   GTP + trdrd → H2O + dGTP + trdox  (cytosol)
   Genes: Veillonellaceae_bacterium.CDS.2248_mRNA and Veillonellaceae_bacterium.CDS.2248

10. dGTP:pyruvate 2-O-phosphotransferase, EC 2.7.1.40
   Pyruvate + dGTP ⇌ Phosphoenolpyruvate + H+ + dGDP  (cytosol)
   Genes: Veillonellaceae_bacterium.CDS.2198 and Veillonellaceae_bacterium.CDS.2199_mRNA and Veillonellaceae_bacterium.CDS.2199

11. dATP:pyruvate 2-O-phosphotransferase, EC 2.7.1.40
   Pyruvate + dATP ⇌ Phosphoenolpyruvate + H+ + dADP  (cytosol)
   Genes: Veillonellaceae_bacterium.CDS.2198 and Veillonellaceae_bacterium.CDS.2199_mRNA and Veillonellaceae_bacterium.CDS.2199

12. ATP:dADP phosphotransferase, EC 2.7.4.6
   ATP + dADP ⇌ ADP + dATP  (cytosol)
   Genes: Veillonellaceae_bacterium.CDS.1780 and Veillonellaceae_bacterium.CDS.326 and Veillonellaceae_bacterium.CDS.1780_mRNA and Veillonellaceae_bacterium.CDS.326_mRNA

13. ATP:dGDP phosphotransferase, EC 2.7.4.6
   ATP + dGDP ⇌ ADP + dGTP  (cytosol)
   Genes: Veillonellaceae_bacterium.CDS.1780 and Veillonellaceae_bacterium.CDS.326 and Veillonellaceae_bacterium.CDS.1780_mRNA and Veillonellaceae_bacterium.CDS.326_mRNA

14. dGTP triphosphohydrolase, EC 3.1.5.1
   H2O + dGTP ⇌ Deoxyguanosine + Triphosphate  (cytosol)
   Genes: Veillonellaceae_bacterium.CDS.1691_mRNA and Veillonellaceae_bacterium.CDS.1691

15. 2'-Deoxyguanosine 5'-triphosphate diphosphohydrolase, EC 3.6.1.-, 3.6.1.19
   H2O + dGTP → PPi + 2 H+ + dGMP  (cytosol)
   Genes: Veillonellaceae_bacterium.CDS.13

16. 2'-Deoxyguanosine 5'-monophosphate phosphohydrolase, EC 3.1.3.5
   H2O + dGMP → Phosphate + Deoxyguanosine  (cytosol)
   Genes: Veillonellaceae_bacterium.CDS.2099_mRNA and Veillonellaceae_bacterium.CDS.2099

17. ATP:GDP phosphotransferase, EC 2.7.4.6
   ATP + GDP ⇌ ADP + GTP  (cytosol)
   Genes: Veillonellaceae_bacterium.CDS.1780 and Veillonellaceae_bacterium.CDS.326 and Veillonellaceae_bacterium.CDS.1780_mRNA and Veillonellaceae_bacterium.CDS.326_mRNA

18. Adenosine 5'-monophosphate phosphohydrolase, EC 3.1.3.5
   H2O + AMP → Phosphate + Adenosine  (cytosol)
   Genes: Veillonellaceae_bacterium.CDS.2099_mRNA and Veillonellaceae_bacterium.CDS.2099

19. ATP:IDP phosphotransferase, EC 2.7.4.6
   ATP + IDP ⇌ ADP + ITP  (cytosol)
   Genes: Veillonellaceae_bacterium.CDS.1780 and Veillonellaceae_bacterium.CDS.326 and Veillonellaceae_bacterium.CDS.1780_mRNA and Veillonellaceae_bacterium.CDS.326_mRNA

20. ADPribose ribophosphohydrolase, EC 3.6.1.-, 3.6.1.53, 3.6.1.13, 3.6.1.21
   H2O + ADPribose → AMP + 2 H+ + ribose-5-phosphate  (cytosol)
   Genes: Veillonellaceae_bacterium.CDS.1957_mRNA and Veillonellaceae_bacterium.CDS.1551_mRNA and Veillonellaceae_bacterium.CDS.1551 and Veillonellaceae_bacterium.CDS.1956_mRNA and Veillonellaceae_bacterium.CDS.1957 and Veillonellaceae_bacterium.CDS.1956

21. 2'-Deoxyadenosine 5'-diphosphate:oxidized-thioredoxin 2'-oxidoreductase, EC 1.17.4.1
   ADP + trdrd → H2O + dADP + trdox  (cytosol)
   Genes: (Veillonellaceae_bacterium.CDS.1779_mRNA and Veillonellaceae_bacterium.CDS.1266 and Veillonellaceae_bacterium.CDS.1266_mRNA and Veillonellaceae_bacterium.CDS.1779) or (Veillonellaceae_bacterium.CDS.1265_mRNA and Veillonellaceae_bacterium.CDS.1778_mRNA and Veillonellaceae_bacterium.CDS.1778 and Veillonellaceae_bacterium.CDS.1265)

22. GTP:pyruvate 2-O-phosphotransferase, EC 2.7.1.40
   Pyruvate + GTP → GDP + Phosphoenolpyruvate + H+  (cytosol)
   Genes: Veillonellaceae_bacterium.CDS.2198 and Veillonellaceae_bacterium.CDS.2199_mRNA and Veillonellaceae_bacterium.CDS.2199

23. ATP:GTP 3'-diphosphotransferase, EC 2.7.6.5
   ATP + GTP → AMP + 2 H+ + Guanosine 5'-triphosphate,3'-diphosphate  (cytosol)
   Genes: Veillonellaceae_bacterium.CDS.1961 or (Veillonellaceae_bacterium.CDS.60 and Veillonellaceae_bacterium.CDS.60_mRNA)

24. ATP diphosphate-lyase (cyclizing; 3',5'-cyclic-AMP-forming), EC 4.6.1.1
   ATP → PPi + H+ + cAMP  (cytosol)
   Genes: Veillonellaceae_bacterium.CDS.61 and Veillonellaceae_bacterium.CDS.61_mRNA

25. 5'-Phosphoribosylformylglycinamide:L-glutamine amido-ligase (ADP-forming), EC 6.3.5.3
   H2O + ATP + L-Glutamine + N-Formyl-GAR → ADP + Phosphate + L-Glutamate + H+ + 5'-Phosphoribosylformylglycinamidine  (cytosol)
   Genes: Veillonellaceae_bacterium.CDS.1666 and Veillonellaceae_bacterium.CDS.1015

26. 2'-Deoxyadenosine 5'-monophosphate phosphohydrolase, EC 3.1.3.5
   H2O + dAMP → Phosphate + Deoxyadenosine  (cytosol)
   Genes: Veillonellaceae_bacterium.CDS.2099_mRNA and Veillonellaceae_bacterium.CDS.2099

27. GTP diphosphohydrolase (diphosphate-forming), EC 3.6.1.8, 3.6.1.19
   H2O + GTP → PPi + 2 H+ + GMP  (cytosol)
   Genes: Veillonellaceae_bacterium.CDS.13

28. Guanosine 5'-monophosphate phosphohydrolase, EC 3.1.3.5
   H2O + GMP → Phosphate + Guanosine  (cytosol)
   Genes: Veillonellaceae_bacterium.CDS.2099_mRNA and Veillonellaceae_bacterium.CDS.2099

29. ATP:GMP phosphotransferase, EC 2.7.4.8
   ATP + H+ + GMP ⇌ ADP + GDP  (cytosol)
   Genes: Veillonellaceae_bacterium.CDS.1858_mRNA and Veillonellaceae_bacterium.CDS.1858

30. 2'-Deoxyguanosine 5'-diphosphate:oxidized-thioredoxin 2'-oxidoreductase, EC 1.17.4.1
   GDP + trdrd → H2O + dGDP + trdox  (cytosol)
   Genes: Veillonellaceae_bacterium.CDS.192 or (Veillonellaceae_bacterium.CDS.1779 and Veillonellaceae_bacterium.CDS.1265 and Veillonellaceae_bacterium.CDS.1779_mRNA and Veillonellaceae_bacterium.CDS.1266 and Veillonellaceae_bacterium.CDS.1778 and Veillonellaceae_bacterium.CDS.1266_mRNA and Veillonellaceae_bacterium.CDS.1265_mRNA and Veillonellaceae_bacterium.CDS.1778_mRNA)

31. ATP diphosphohydrolase (diphosphate-forming), EC 3.6.1.8
   H2O + ATP → PPi + AMP + 2 H+  (cytosol)
   Genes: Veillonellaceae_bacterium.CDS.13

32. ATP:dIDP phosphotransferase, EC 2.7.4.6
   ATP + dIDP ⇌ ADP + dITP  (cytosol)
   Genes: Veillonellaceae_bacterium.CDS.1780 and Veillonellaceae_bacterium.CDS.326 and Veillonellaceae_bacterium.CDS.1780_mRNA and Veillonellaceae_bacterium.CDS.326_mRNA

33. 2'-Deoxyadenosine 5'-triphosphate:oxydized-thioredoxin 2'-oxidoreductase, EC 1.17.4.2
   ATP + trdrd → H2O + dATP + trdox  (cytosol)
   Genes: Veillonellaceae_bacterium.CDS.2248_mRNA and Veillonellaceae_bacterium.CDS.2248

34. (S)(+)-Allantoin amidohydrolase, EC 3.5.2.5
   H2O + (S)-(+)-allantoin → H+ + Allantoate  (cytosol)
   Genes: Veillonellaceae_bacterium.CDS.1777_mRNA and Veillonellaceae_bacterium.CDS.1776 and Veillonellaceae_bacterium.CDS.1777 and Veillonellaceae_bacterium.CDS.1776_mRNA

35. rxn04457
   5-Hydroxy-2-oxo-4-ureido-2,5-dihydro-1H-imidazole-5-carboxylate → CO2 + (R)-Allantoin  (cytosol)

36. ATP hydrolysis, EC 3.6.3.2, 3.6.3.15, 3.6.3.4, 3.6.4.2, 3.6.3.46, 3.6.3.47, 3.6.3.49, 3.6.3.41, 3.6.4.1, 3.6.3.37, 3.6.4.5, 3.6.3.18, 3.6.3.55, 3.6.3.12, 3.6.4.8, 3.6.1.3, 3.6.4.4, 3.6.4.9, 3.6.3.53, 3.6.3.39, 3.6.3.33, 3.6.3.43, 3.6.3.52, 3.6.4.7, 3.6.3.11, 3.6.4.10, 3.6.3.27, 3.6.3.17, 3.6.3.50, 3.6.3.54, 3.6.4.11, 3.6.3.40, 3.6.3.14, 3.6.3.31, 3.6.3.25, 3.6.4.6, 3.6.3.19, 3.6.3.20, 3.6.3.34, 3.6.3.42, 3.6.3.29, 3.6.3.3, 3.6.3.7, 3.6.4.12, 3.6.4.13, 3.6.3.6, 3.6.3.21, 3.6.3.48, 3.6.3.28, 3.6.3.30, 3.6.1.15, 3.6.3.1, 3.6.3.32, 3.6.3.35, 3.6.3.9, 3.6.3.38, 3.6.1.5, 3.6.3.16, 3.6.3.23, 3.6.3.36, 3.6.3.24, 3.6.3.44, 3.6.3.5, 3.6.3.51, 3.6.3.26, 3.6.3.22, 3.6.3.8, 3.6.1.8, 3.6.4.3, 3.6.3.10
   ATP + H2O → ADP + Phosphate + H+  (cytosol)

37. 10-Formyltetrahydrofolate:5'-phosphoribosyl-5-amino-4-imidazolecarboxamide formyltransferase, EC 2.1.2.3
   10-Formyltetrahydrofolate + AICAR → Tetrahydrofolate + FAICAR  (cytosol)

38. IMP 1,2-hydrolase (decyclizing), EC 3.5.4.10, 2.1.2.3
   FAICAR → H2O + IMP  (cytosol)

39. IMP:L-aspartate ligase (GDP-forming), EC 6.3.4.4
   GTP + L-Aspartate + IMP → Phosphate + GDP + 2 H+ + Adenylosuccinate  (cytosol)
   Genes: Veillonellaceae_bacterium.CDS.797 and Veillonellaceae_bacterium.CDS.797_mRNA and Veillonellaceae_bacterium.CDS.461_mRNA and Veillonellaceae_bacterium.CDS.461

40. Inosine 5'-monophosphate phosphohydrolase, EC 3.1.3.5, 3.1.3.99
   H2O + IMP → Phosphate + Inosine  (cytosol)
   Genes: Veillonellaceae_bacterium.CDS.2099_mRNA and Veillonellaceae_bacterium.CDS.2099

41. IMP:NAD+ oxidoreductase, EC 1.1.1.205
   H2O + NAD + IMP ⇌ NADH + H+ + XMP  (cytosol)
   Genes: Veillonellaceae_bacterium.CDS.1747 and Veillonellaceae_bacterium.CDS.1493 and Veillonellaceae_bacterium.CDS.1492

42. Xanthosine-5'-phosphate:L-glutamine amido-ligase (AMP-forming), EC 6.3.5.2
   H2O + ATP + L-Glutamine + XMP → PPi + AMP + L-Glutamate + 3 H+ + GMP  (cytosol)
   Genes: Veillonellaceae_bacterium.CDS.2174 or Veillonellaceae_bacterium.CDS.2174

43. Xanthosine 5'-phosphate phosphohydrolase, EC 3.1.3.5
   H2O + XMP → Phosphate + Xanthosine  (cytosol)
   Genes: Veillonellaceae_bacterium.CDS.2099_mRNA and Veillonellaceae_bacterium.CDS.2099

44. ATP:carbamate phosphotransferase, EC 2.7.2.2
   ATP + CO2 + NH3 → ADP + 2 H+ + Carbamoylphosphate  (cytosol)

Genes: Veillonellaceae_bacterium.CDS.1960_mRNA, Veillonellaceae_bacterium.CDS.1960, Veillonellaceae_bacterium.CDS.1961, Veillonellaceae_bacterium.CDS.2112_mRNA, Veillonellaceae_bacterium.CDS.2034_mRNA, Veillonellaceae_bacterium.CDS.2034, Veillonellaceae_bacterium.CDS.2112, Veillonellaceae_bacterium.CDS.2099_mRNA, Veillonellaceae_bacterium.CDS.2099, Veillonellaceae_bacterium.CDS.2198, Veillonellaceae_bacterium.CDS.2199_mRNA, Veillonellaceae_bacterium.CDS.2199, Veillonellaceae_bacterium.CDS.2174, Veillonellaceae_bacterium.CDS.2248_mRNA, Veillonellaceae_bacterium.CDS.2248, Veillonellaceae_bacterium.CDS.2130_mRNA, Veillonellaceae_bacterium.CDS.702_mRNA, Veillonellaceae_bacterium.CDS.2130, Veillonellaceae_bacterium.CDS.702, Veillonellaceae_bacterium.CDS.1780, Veillonellaceae_bacterium.CDS.326, Veillonellaceae_bacterium.CDS.1780_mRNA, Veillonellaceae_bacterium.CDS.326_mRNA, Veillonellaceae_bacterium.CDS.797, Veillonellaceae_bacterium.CDS.797_mRNA, Veillonellaceae_bacterium.CDS.461_mRNA, Veillonellaceae_bacterium.CDS.461, Veillonellaceae_bacterium.CDS.1691_mRNA, Veillonellaceae_bacterium.CDS.1691, Veillonellaceae_bacterium.CDS.1957_mRNA, Veillonellaceae_bacterium.CDS.1551_mRNA, Veillonellaceae_bacterium.CDS.1551, Veillonellaceae_bacterium.CDS.1956_mRNA, Veillonellaceae_bacterium.CDS.1957, Veillonellaceae_bacterium.CDS.1956, Veillonellaceae_bacterium.CDS.1779_mRNA, Veillonellaceae_bacterium.CDS.1266, Veillonellaceae_bacterium.CDS.1266_mRNA, Veillonellaceae_bacterium.CDS.1779, Veillonellaceae_bacterium.CDS.1265_mRNA, Veillonellaceae_bacterium.CDS.1778_mRNA, Veillonellaceae_bacterium.CDS.1778, Veillonellaceae_bacterium.CDS.1265, Veillonellaceae_bacterium.CDS.60, Veillonellaceae_bacterium.CDS.60_mRNA, Veillonellaceae_bacterium.CDS.61, Veillonellaceae_bacterium.CDS.61_mRNA, Veillonellaceae_bacterium.CDS.1747, Veillonellaceae_bacterium.CDS.1493, Veillonellaceae_bacterium.CDS.1492, Veillonellaceae_bacterium.CDS.13, Veillonellaceae_bacterium.CDS.1666, Veillonellaceae_bacterium.CDS.1015, Veillonellaceae_bacterium.CDS.192, Veillonellaceae_bacterium.CDS.24_mRNA, Veillonellaceae_bacterium.CDS.24, Veillonellaceae_bacterium.CDS.1858_mRNA, Veillonellaceae_bacterium.CDS.1858, Veillonellaceae_bacterium.CDS.1777_mRNA, Veillonellaceae_bacterium.CDS.1776, Veillonellaceae_bacterium.CDS.1777, Veillonellaceae_bacterium.CDS.1776_mRNA